One subsystem of Path2Models BMID000000140539, a genome-scale metabolic model of Weissella koreensis (strain KACC 15510): 10 reactions and 9 genes.
The model assigns no subsystems; reactions are grouped by the KEGG pathway of their KEGG reaction, so a group may be only a fragment of its pathway. Arrows are two-way because the pipeline did not curate directions.

- Thiamin triphosphate + ADP ⇌ ATP + Thiamine diphosphate in the intracellular. ATP:thiamine-diphosphate phosphotransferase (EC 2.7.4.15, 2.7.6.2), encoded by WKK_RS00645 [WKK_00675]. KEGG R00616.
- H(+) + AMP + Thiamine diphosphate ⇌ ATP + Thiamine in the intracellular. ATP:thiamine diphosphotransferase (EC 2.7.6.2), encoded by WKK_RS00645 [WKK_00675]. KEGG R00619.
- H2O + Thiamine ⇌ H(+) + 4-amino-5-hydroxymethyl-2-methylpyrimidine + 5-(2-hydroxyethyl)-4-methylthiazole in the intracellular. Thiamin hydrolase (EC 3.5.99.2), encoded by WKK_RS02265 [WKK_02270]. KEGG R02133.
- H(+) + ADP + 4-amino-2-methyl-5-phosphonatomethylpyrimidine(2-) ⇌ ATP + 4-amino-5-hydroxymethyl-2-methylpyrimidine in the intracellular. ATP:4-amino-5-hydroxymethyl-2-methylpyrimidine 5-phosphotransferase (EC 2.7.1.49), encoded by thiD [WKK_02280] or MetaCyc_GH3T_469_MONOMER. KEGG R03471.
- H(+) + ADP + 4-methyl-5-(2-phosphonatooxyethyl)thiazole(2-) ⇌ ATP + 5-(2-hydroxyethyl)-4-methylthiazole in the intracellular. ATP:4-methyl-5-(2-hydroxyethyl)-thiazole 2-phosphotransferase (EC 2.7.1.50), encoded by thiM [WKK_02285] or MetaCyc_GH3T_470_MONOMER. KEGG R04448.
- Thiamin triphosphate + H2O ⇌ H(+) + Thiamine diphosphate + phosphate in the intracellular. Thiamin-triphosphate phosphohydrolase (EC 3.6.1.28), encoded by WKK_RS00645 [WKK_00675]. KEGG R00618.
- ATP + thiamine(1+) monophosphate(2-) ⇌ ADP + Thiamine diphosphate in the intracellular. ATP:thiamin-phosphate phosphotransferase (EC 2.7.4.16), no gene assigned. KEGG R00617.
- 2-Methyl-4-amino-5-hydroxymethylpyrimidine diphosphate + ADP ⇌ ATP + 4-amino-2-methyl-5-phosphonatomethylpyrimidine(2-) in the intracellular. ATP:4-amino-2-methyl-5-phosphomethylpyrimidine phosphotransferase (EC 2.7.4.7), encoded by thiD [WKK_02280] or MetaCyc_GH3T_75_MONOMER or MetaCyc_GH3T_469_MONOMER. KEGG R04509.
- H(+) + 2-Methyl-4-amino-5-hydroxymethylpyrimidine diphosphate + 4-methyl-5-(2-phosphonatooxyethyl)thiazole(2-) ⇌ diphosphate(3-) + thiamine(1+) monophosphate(2-) in the intracellular. 2-methyl-4-amino-5-hydroxymethylpyrimidine-diphosphate:4-methyl-5-(2-phosphoethyl)-thiazole 2-methyl-4-aminopyridine-5-methenyltransferase (EC 2.5.1.3), encoded by thiE [WKK_02275] or MetaCyc_GH3T_468_MONOMER. KEGG R03223.
- H(+) + pyruvate + D-glyceraldehyde 3-phosphate ⇌ CO(2) + 1-deoxy-D-xylulose 5-phosphate(2-) in the intracellular. 1-Deoxy-D-xylulose-5-phosphate pyruvate-lyase (carboxylating) (EC 2.2.1.7), no gene assigned. KEGG R05636.

Genes: WKK_RS00645, WKK_RS02265, thiM, MetaCyc_GH3T_470_MONOMER, thiD, MetaCyc_GH3T_75_MONOMER, MetaCyc_GH3T_469_MONOMER, thiE, MetaCyc_GH3T_468_MONOMER

Subsystem: Thiamine metabolism